bsub (cdanielmachado/carveme): Valine, leucine, and isoleucine metabolism
Organism: Bacillus subtilis subsp. subtilis str. 168
20 reactions and 19 genes.
The model file names no subsystems; reactions are grouped by the subsystem or pathway that their identifiers have in BiGG, VMH, KEGG or MetaCyc, so a group may be only a fragment of its pathway.

1. Acyl CoA dehydrogenase  isobutyryl CoA, EC 1.3.99.2
   2 Isobutyryl-CoA + O2 → 2 2-Methylprop-2-enoyl-CoA + 2 H2O  (cytosol)
   Genes: ydbM or ldeJ or fadE

2. Dihydroxy-acid dehydratase (2,3-dihydroxy-3-methylbutanoate), EC 4.2.1.9
   (R)-2,3-Dihydroxy-3-methylbutanoate → 3-Methyl-2-oxobutanoate + H2O  (cytosol)
   Genes: ilvD

3. 2-isopropylmalate synthase, EC 2.3.3.13
   3-Methyl-2-oxobutanoate + Acetyl-CoA + H2O → 3-Carboxy-3-hydroxy-4-methylpentanoate + CoA + H+  (cytosol)
   Genes: leuA

4. 2-isopropylmalate hydratase, EC 4.2.1.33
   2-Isopropylmaleate + H2O ⇌ 3-Carboxy-3-hydroxy-4-methylpentanoate  (cytosol)
   Genes: leuD and leuC

5. Valine dehydrogenase, EC 1.4.1.23, 1.4.1.9
   H2O + NAD+ + L-Valine ⇌ 3-Methyl-2-oxobutanoate + H+ + NADH + Ammonium  (cytosol)
   Genes: bcd

6. Valine transaminase, EC 2.6.1.42, 2.6.1.6
   2-Oxoglutarate + L-Valine ⇌ 3-Methyl-2-oxobutanoate + L-Glutamate  (cytosol)
   Genes: ilvE or ldeHA or ilvK

7. Valine-pyruvate aminotransferase, EC 2.6.1.66
   3-Methyl-2-oxobutanoate + L-Alanine ⇌ Pyruvate + L-Valine  (cytosol)
   Genes: ydfD

8. 2-aceto-2-hydroxybutanoate synthase, EC 2.2.1.6
   2-Oxobutanoate + H+ + Pyruvate → (S)-2-Aceto-2-hydroxybutanoate + CO2  (cytosol)
   Genes: alsS or (ilvH and ilvB)

9. Ketol-acid reductoisomerase (2-Acetolactate), EC 1.1.1.86
   (S)-2-Aceto-2-hydroxybutanoate + H+ + NADPH ⇌ (R)-2,3-Dihydroxy-3-methylpentanoate + NADP+  (cytosol)
   Genes: ilvC

10. Dihydroxy-acid dehydratase (2,3-dihydroxy-3-methylpentanoate), EC 4.2.1.9
   (R)-2,3-Dihydroxy-3-methylpentanoate → (S)-3-Methyl-2-oxopentanoate + H2O  (cytosol)
   Genes: ilvD

11. Isoleucine transaminase, EC 2.6.1.42
   2-Oxoglutarate + L-Isoleucine ⇌ (S)-3-Methyl-2-oxopentanoate + L-Glutamate  (cytosol)
   Genes: ilvE or ilvK

12. Leucine transaminase, EC 2.6.1.42, 2.6.1.6, 2.6.1.67
   2-Oxoglutarate + L-Leucine ⇌ 4-Methyl-2-oxopentanoate + L-Glutamate  (cytosol)
   Genes: ilvE or ilvK

13. L leucine dehydrogenase, EC 1.4.1.9
   H2O + L-Leucine + NAD+ ⇌ 4-Methyl-2-oxopentanoate + H+ + NADH + Ammonium  (cytosol)
   Genes: bcd

14. Acetolactate synthase, EC 2.2.1.6
   H+ + 2 Pyruvate → (S)-2-Acetolactate + CO2  (cytosol)
   Genes: alsS or (ilvH and ilvB)

15. Ketol-acid reductoisomerase (2,3-dihydroxy-3-methylbutanoate), EC 1.1.1.383, 1.1.1.86
   (R)-2,3-Dihydroxy-3-methylbutanoate + NADP+ ⇌ (S)-2-Acetolactate + H+ + NADPH  (cytosol)
   Genes: ilvC

16. 3-isopropylmalate dehydrogenase, EC 1.1.1.85
   3-Carboxy-2-hydroxy-4-methylpentanoate + NAD+ → 3-Carboxy-4-methyl-2-oxopentanoate + H+ + NADH  (cytosol)
   Genes: leuB

17. 2-Oxo-4-methyl-3-carboxypentanoate decarboxylation, EC 1.1.1.85
   3-Carboxy-4-methyl-2-oxopentanoate + H+ → 4-Methyl-2-oxopentanoate + CO2  (cytosol)

18. 3-isopropylmalate dehydratase, EC 4.2.1.33
   3-Carboxy-2-hydroxy-4-methylpentanoate ⇌ 2-Isopropylmaleate + H2O  (cytosol)
   Genes: leuD and leuC

19. Methylmalonate semialdehyde dehydrogenase, EC 1.2.1.27
   2-Methyl-3-oxopropanoate + CoA + NAD+ → CO2 + NADH + Propanoyl-CoA  (cytosol)
   Genes: iolA

20. L-threonine deaminase, EC 4.3.1.19
   L-Threonine → 2-Oxobutanoate + Ammonium  (cytosol)
   Genes: ilvA